AGORA2 Salmonella enterica subsp enterica serovar Enteritidis str 78 1757: Exchange/demand reaction
Organism: Salmonella enterica subsp enterica serovar Enteritidis str 78 1757
206 reactions and 102 genes.

reaction | equation | compartment | EC | gene rule | PMID
Demand for ATP, Cytosolic | ATP + H2O → ADP + H+ + phosphate | cytosol | - | - | -
DNA replication | → DNA replication | cytosol | - | SEEE1757_RS39610 and SEEE1757_RS34885 and SEEE1757_RS24515 and unknown genes and SEEE1757_RS39790 and unknown gene and SEEE1757_RS30290 and SEEE1757_RS45505 and unknown gene and SEEE1757_RS39600 and SEEE1757_RS24785 and SEEE1757_RS28260 and unknown gene and SEEE1757_RS30465 and SEEE1757_RS37545 and unknown gene and SEEE1757_RS39595 and SEEE1757_RS26260 and SEEE1757_RS42745 and unknown gene and SEEE1757_RS30325 and SEEE1757_RS44740 | -
Protein biosynthesis | → Protein biosynthesis | cytosol | - | SEEE1757_RS36855 and SEEE1757_RS24015 and SEEE1757_RS38820 and SEEE1757_RS39865 and SEEE1757_RS32700 and SEEE1757_RS24000 and SEEE1757_RS30905 and unknown gene and SEEE1757_RS23990 and SEEE1757_RS24070 and SEEE1757_RS30460 and SEEE1757_RS41390 and SEEE1757_RS33830 and SEEE1757_RS31380 and SEEE1757_RS23935 and SEEE1757_RS43255 and SEEE1757_RS23985 and SEEE1757_RS36300 and SEEE1757_RS24010 and SEEE1757_RS45000 and SEEE1757_RS23975 and SEEE1757_RS30900 and SEEE1757_RS41485 and SEEE1757_RS31690 and SEEE1757_RS27615 and SEEE1757_RS24055 and SEEE1757_RS32875 and SEEE1757_RS39765 and SEEE1757_RS33870 and SEEE1757_RS23995 and SEEE1757_RS36850 and (SEEE1757_RS44670 or SEEE1757_RS24045) and SEEE1757_RS24030 and SEEE1757_RS24020 and SEEE1757_RS41480 and (SEEE1757_RS41645 or SEEE1757_RS27225) and SEEE1757_RS24060 and SEEE1757_RS26575 and SEEE1757_RS23940 and SEEE1757_RS23960 and SEEE1757_RS37595 and unknown gene and SEEE1757_RS36840 and SEEE1757_RS36845 and SEEE1757_RS23970 and SEEE1757_RS45515 and SEEE1757_RS23955 and SEEE1757_RS42510 and SEEE1757_RS23945 and SEEE1757_RS39240 and SEEE1757_RS31490 and SEEE1757_RS29625 and SEEE1757_RS42515 and unknown gene and SEEE1757_RS25370 and SEEE1757_RS28550 and SEEE1757_RS0123680 and SEEE1757_RS26560 and SEEE1757_RS36860 and SEEE1757_RS24035 and SEEE1757_RS41405 and SEEE1757_RS39245 and SEEE1757_RS23950 and SEEE1757_RS24105 and SEEE1757_RS39235 and SEEE1757_RS31485 and SEEE1757_RS24025 and unknown gene and SEEE1757_RS27600 and SEEE1757_RS23980 and (SEEE1757_RS0122830 or SEEE1757_RS44665) and SEEE1757_RS24050 and SEEE1757_RS23965 and SEEE1757_RS40690 and SEEE1757_RS31695 and SEEE1757_RS24005 and SEEE1757_RS27605 | -
RNA transcription | → RNA transcription | cytosol | - | SEEE1757_RS43540 and unknown gene and SEEE1757_RS31400 and SEEE1757_RS24065 and unknown genes and SEEE1757_RS30470 and SEEE1757_RS39255 and SEEE1757_RS41400 and SEEE1757_RS30435 and SEEE1757_RS39250 and SEEE1757_RS39590 and SEEE1757_RS25575 | -
Boundary reactions, cytosol, leaves the system: 4-Hydroxy-benzyl alcohol; 5-deoxyribose; 5-Methylthio-D-ribose; S-Adenosyl-4-methylthio-2-oxobutanoate; Hydroquinone; Sodium; Biotin; 5-Deoxyadenosine; [ThiS protein].
Boundary reactions, cytosol, both ways: 4,5-dihydroxy-2,3-pentanedione; Produced biomass; 5,6-Dimethylbenzimidazole; Sulfur; Thiocarboxy-[ThiS protein].
Boundary reactions, extracellular space, both ways: (S)-propane-1,2-diol; 1,5-Diaminopentane; 2-Dehydro-3-deoxy-D-gluconate; 2-Demethylmenaquinone 8; (3,4-dihydroxyphenyl)acetate; L-dopa; 3-Hydroxyphenylacetate; 4-Aminobutanoate; 5-Aminosalicylic Acid (Mesalamine); 5-Fluorouracil; 7-Aminoclonazepam; Acetate; N-Acetyl-5-Aminosalicylic Acid; Acetaldehyde; N-acetyl-D-glucosamine; N-Acetylisoniazid; N-acetylneuraminate; Adenine; Adenosylcobalamin; 2-Oxoglutarate; D-alanine; L-alanine; L-alanyl-L-aspartate; L-alanyl-L-glutamine; L-alanyl-L-glutamate; L-alanylglycine; L-alanyl-L-histidine; L-alanyl-L-leucine; L-alanyl-L-threonine; Allantoin; 7-Amino Nitrozepam; L-arabinose; Arbutin; L-arginine; L-aspartate; (R)-3-hydroxybutyrate; benzoate; Benzamide; calcium(2+); Cob(I)alamin; Cob(II)alamin; Cadmium; L-cysteinylglycine; Chloramphenicol; Citrate; Chloride; Carbon dioxide; Co2+; L-Carnitine; cytosine; crotonobetaine; Cu2+; L-cysteine; Clonazepam; Gemcitabine; 2,2-Difluorodeoxyuridine; Dimethyl sulfide; Dimethyl sulfoxide; Dopamine; 2-deoxy-D-ribose; Ethanolamine; Ethanol; 5-Fluorocytosine; Fe2+; Fe3+; Ferrichrome; Formate; D-Fructose; L-Fucose 1-phosphate; L-fucose; Fumarate; D-Glucose 6-phosphate; D-Galactose; D-Galactarate; D-Galactonate; galactitol; D-Galacturonate; D-Glucosamine; gamma-butyrobetaine; glycolaldehyde; D-glucose; D-gluconate; D-glucarate(2-); D-glucuronate; L-glutamine; L-glutamate; Glycine; Glycyl-L-asparagine; Glycyl-L-aspartate; glycine betaine; Glycerol; Glycerol 3-phosphate; Gly-Cys; Glycyl-L-glutamine; Glycyl-L-glutamate; Glycylleucine; Glycyl-L-methionine; Glycylphenylalanine; Glycylproline; Glycyl-L-tyrosine; proton; Water; Hydrogen sulfide; Hexadecanoate (n-C16:0); Hg2+; L-histidine; Hypoxanthine; L-Idonate; L-isoleucine; Isoniazid; potassium; D-lactate; L-lactate; L-leucine; L-lysine; L-malate; Maltose; Maltohexaose; maltotriose; D-Mannose; D-Mannose 6-phosphate; mannotriose (beta-1,4); Melibiose; methanol; D-Methionine; L-methionine; L-methionyl-L-alanine; L-methionine-R-sulfoxide; L-Methionine Sulfoxide; magnesium; Mn2+; D-Mannitol; Menaquinone 8; Sodium; Nitrosochloramphenicol; Ammonium; nickel; NMN; Nitrite; Nitrate; Nitrazepam, Benzalin, Neozepam; O2; Oxaloacetate; octadecanoate (n-C18:0); Ornithine; oxalate(2-); Lead; p-Cresol; L-phenylalanine; Protoheme.
Boundary reactions, extracellular space, both ways: hydrogenphosphate; Pimelate; (R)-Pantothenate; Propionate; Diphosphate; Phenylpropanoate; L-proline; Putrescine; Pyruvate; D-ribose; Riboflavin; L-Rhamnose; Salicin; D-glucitol; selenate; selenite; D-serine; L-serine; Siroheme; sulfate; Spermidine; Succinate; Sucrose; Thiamin; L-threonine; trimethylamine; Trimethylamine N-oxide; Trehalose; L-tryptophan; thiosulfate(2-); tetradecanoate (n-C14:0); L-tyrosine; uracil; L-valine; Xanthine; xanthosine; aldehydo-D-xylose; Zinc.